Pathway: RNA polymerase - Listeria monocytogenes J1816 (serotype 4b)
KEGG pathway lmoj03020
Organism: Listeria monocytogenes J1816 (serotype 4b) (Prokaryotes > Bacteria > Bacilli > Listeria)
Projected from a reference pathway through KEGG orthologs, so not all of it need apply to this organism.
Class: Genetic Information Processing > Transcription

Genes:
* LM220_01552: DNA-directed RNA polymerase subunit beta' [K03046; EC 2.7.7.6]
* LM220_08285: DNA-directed RNA polymerase subunit alpha [K03040; EC 2.7.7.6]
* LM220_09140: DNA-directed RNA polymerase subunit omega [K03060; EC 2.7.7.6]
* LM220_03607: DNA-directed RNA polymerase subunit delta [K03048]
